One subsystem of blankName (saracardoso/Metabolic_Models), a genome-scale metabolic model of Homo sapiens: 455 reactions and 65 genes (part 3 of 3).

- (5Z,8Z,11Z,14Z,17Z)-eicosapentaenoyl-CoA + H+ + malonyl-CoA => CO2 + CoA + 3-oxo-docosa-7,10,13,16,19-all-cis-pentaenoyl-CoA in the endoplasmic reticulum. RE3120R (EC 1.2.1.48), encoded by ELOVL5 or ELOVL1 or ELOVL6 or ELOVL2. PMID 10970790.
- H+ + NADPH + 3-oxo-docosa-7,10,13,16,19-all-cis-pentaenoyl-CoA <=> NADP+ + 3(S)-hydroxy-docosa-7,10,13,16,19-all-cis-pentaenoyl-CoA in the endoplasmic reticulum. RE3121R (EC 6.2.1.24), encoded by ELOVL1. PMID 10970790.
- 3(S)-hydroxy-docosa-7,10,13,16,19-all-cis-pentaenoyl-CoA <=> H2O + 2-trans-7,10,13,16,19-all-cis-docosahexaenoyl-CoA in the endoplasmic reticulum. RE3122R (EC 1.2.1.48), encoded by ELOVL1. PMID 10970790.
- H+ + NADPH + 2-trans-7,10,13,16,19-all-cis-docosahexaenoyl-CoA <=> (7Z,10Z,13Z,16Z,19Z)-docosapentaenoyl-CoA + NADP+ in the endoplasmic reticulum. RE3119R (EC 1.14.11.18), encoded by ELOVL1. PMID 10970790.
- (4Z,7Z,10Z,13Z,16Z,19Z)-docosahexaenoyl-CoA + 3 H+ + NADPH => (7Z,10Z,13Z,16Z)-docosatetraenoyl-CoA + NADP+ in the cytosol. RE3147C, no gene assigned. PMID 10970790. Closed in the default model.
- (7Z,10Z,13Z,16Z)-docosatetraenoyl-CoA + malonyl-CoA => 3-oxo-tetracosa-9,12,15,18,21-all-cis-pentaenoyl-CoA + CO2 + CoA + H+ in the cytosol. RE3148C, encoded by ELOVL5 or ELOVL4 or ELOVL6 or ELOVL2. PMID 10970790. Closed in the default model.
- (4Z,7Z,10Z,13Z,16Z,19Z)-docosahexaenoyl-CoA + 3 H+ + NADPH <=> (7Z,10Z,13Z,16Z)-docosatetraenoyl-CoA + NADP+ in the endoplasmic reticulum. RE3147R, encoded by ELOVL1. PMID 10970790.
- H+ + linoleoyl-CoA + malonyl-CoA => CO2 + CoA + 3-oxoeicosa-cis,cis-11,14-dienoyl-CoA in the endoplasmic reticulum. RE3161R, encoded by ELOVL5 or ELOVL1 or ELOVL6 or ELOVL2. PMID 10970790.
- H+ + NADPH + 3-oxoeicosa-cis,cis-11,14-dienoyl-CoA <=> NADP+ + (3S)-hydroxy-eicosa-cis,cis-11,14-dienoyl-CoA in the endoplasmic reticulum. RE3162R, encoded by ELOVL1. PMID 10970790.
- (3S)-hydroxy-eicosa-cis,cis-11,14-dienoyl-CoA <=> H2O + trans,cis,cis-2,11,14-eicosatrienoyl-CoA in the endoplasmic reticulum. RE3163R, encoded by ELOVL1. PMID 10970790.
- H+ + NADPH + trans,cis,cis-2,11,14-eicosatrienoyl-CoA <=> (11Z,14Z)-eicosadienoyl-CoA + NADP+ in the endoplasmic reticulum. RE3164R, encoded by ELOVL1. PMID 10970790.
- dihomo-gamma-linolenoyl-CoA + H+ + malonyl-CoA => CO2 + CoA + 3-oxo-docosa-cis,cis,cis-10,13,16-trienoyl-CoA in the endoplasmic reticulum. RE3165R, encoded by ELOVL5 or ELOVL1 or ELOVL6 or ELOVL2. PMID 10970790.
- H+ + NADPH + 3-oxo-docosa-cis,cis,cis-10,13,16-trienoyl-CoA <=> NADP+ + 3(S)-hydroxy-10,13,16-all-cis-docosatrienoyl-CoA in the endoplasmic reticulum. RE3166R (EC 6.2.1.3), encoded by ELOVL1. PMID 10970790.
- 3(S)-hydroxy-10,13,16-all-cis-docosatrienoyl-CoA <=> H2O + trans,cis,cis,cis-2,10,13,16-docosatetraenoyl-CoA in the endoplasmic reticulum. RE3167R (EC 1.3.1.70), encoded by ELOVL1. PMID 10970790.
- H+ + NADPH + trans,cis,cis,cis-2,10,13,16-docosatetraenoyl-CoA <=> 10,13,16-docosatrienoyl-CoA + NADP+ in the endoplasmic reticulum. RE3168R (EC 2.3.1.16), encoded by ELOVL1. PMID 10970790.
- tiglyl-CoA [mitochondria] <=> tiglyl-CoA [cytosol]. Transport of 2-Methylcrotonoyl Coenzyme A into Cytosol, encoded by DBI. PMID 20511713, 11859412, 16908521, 8001684.
- (R)-3-hydroxybutanoyl-CoA [mitochondria] <=> (R)-3-hydroxybutanoyl-CoA [cytosol]. Transport of (R)-3-Hydroxybutanoyl Coenzyme A into Cytosol, encoded by DBI. PMID 20511713, 11859412, 16908521, 8001684.
- Decenoyl Carnitine [cytosol] => Decenoyl Carnitine [extracellular]. Transport of Decenoyl Carnitine into Extra Cellular Space, no gene assigned. PMID 19720082. Closed in the default model.
- O-butanoylcarnitine [cytosol] => O-butanoylcarnitine [extracellular]. Transport of Butyryl Carnitine into the Extra Cellular Space (EC 1.1.1.62), no gene assigned. PMID 19720082. Closed in the default model.
- Octenoyl Carnitine [cytosol] => Octenoyl Carnitine [extracellular]. Transport of Octenoyl Carnitine into the Extra Cellular Space, no gene assigned. PMID 12828998. Closed in the default model.
- L-octanoylcarnitine [cytosol] => L-octanoylcarnitine [extracellular]. Transport of Octanoyl Carnitine into the Extra Cellular Space, no gene assigned. PMID 19720082. Closed in the default model.
- decanoic acid [cytosol] <=> decanoic acid [endoplasmic reticulum]. Transport of Decanoate (N-C10:0) into the E.R. by Diffusion, no gene assigned. PMID 20086080, 16829065, 19801636, 10446294.
- H+ + NADPH + O2 + decanoic acid => H2O + NADP+ + W-Hydroxydecanoicacid in the endoplasmic reticulum. Fatty Acid Omega Oxidation (Mc10->W-Ohmc10), Endoplasmatic Reticulum, encoded by CYP4F2 and CYP4F3.
- W-Hydroxydecanoicacid [endoplasmic reticulum] <=> W-Hydroxydecanoicacid [cytosol]. Transport of W-Hydroxydecanoic Acid by Diffusion, no gene assigned. PMID 10331655, 11478366.
- H2O + 2 NAD+ + W-Hydroxydecanoicacid => 3 H+ + 2 NADH + Sebacicacid in the cytosol. Fatty Acid Omega Oxidation (W-Ohmc10->Dc10), encoded by ALDH3A2 and ADH5.
- ATP + CoA + Sebacicacid => AMP + PPi + Sebacoyl Coenzyme A in the cytosol. Activation of Sebacic Acidd, no gene assigned. PMID 16103133. Closed in the default model.
- Sebacicacid [peroxisome] <=> Sebacicacid [cytosol]. Transport of Sebacic Acid into Cytosol (Diffusion), no gene assigned. PMID 20086080, 16829065, 19801636, 10446294.
- Dodecenoyl Carnitine [cytosol] => Dodecenoyl Carnitine [extracellular]. Transport of Dodecenoyl Carnitine into Extra Cellular Space, no gene assigned. PMID 20026021. Closed in the default model.
- Decadienoyl Carnitine [cytosol] => Decadienoyl Carnitine [extracellular]. Transport of Decadienoyl Carnitine into the Extra Cellular Space, no gene assigned. PMID 21215187. Closed in the default model.
- ATP [cytosol] + cis-erucic acid [extracellular] + CoA [cytosol] => AMP [cytosol] + PPi [cytosol] + 13-Docosenoyl Coenzyme A [cytosol]. Absorption Or Uptake of 13-Docosenoic Acid into Cells, encoded by SLC27A5 or SLC27A6 or SLC27A1 or SLC27A2 or SLC27A3 or SLC27A4. PMID 16868315, 17901542, 16357361, 17495600. Closed in the default model.
- behenic acid [cytosol] <=> behenic acid [endoplasmic reticulum]. Transport of Docosanoic Acid by Diffusion, no gene assigned. PMID 10331655, 11478365.
- behenic acid + 2 H+ + 3 NADPH + 3 O2 => 4 H2O + 3 NADP+ + Docosanedioicacid in the endoplasmic reticulum. Fatty Acid Omega Oxidation by Hydroxylases (C22->C22Dc), Endoplasmatic Reticulum, encoded by CYP4F2 and CYP4F3. PMID 15716582, 19783438. Closed in the default model.
- Docosanedioicacid [endoplasmic reticulum] => Docosanedioicacid [cytosol]. Transport of Docosanedioic Acid by Diffusion, no gene assigned. PMID 10331655, 11478366. Closed in the default model.
- Docosanedioicacid [cytosol] <=> Docosanedioicacid [extracellular]. Excretion of Docosanedioic Acid, no gene assigned. PMID 15716582.
- behenic acid + NADPH + O2 => H2O + NADP+ + W-Hydroxydocosanoicacid in the endoplasmic reticulum. Fatty Acid Omega Oxidation (C22->W-Ohc22), Endoplasmatic Reticulum, encoded by CYP4F2 and CYP4F3. PMID 15716582, 19783438.
- W-Hydroxydocosanoicacid [endoplasmic reticulum] <=> W-Hydroxydocosanoicacid [cytosol]. Transport of W-Hydroxydocosanoic Acid by Diffusion, no gene assigned. PMID 10331655, 11478366.
- H2O + 2 NAD+ + W-Hydroxydocosanoicacid => 2 H+ + 2 NADH + Docosanedioicacid in the cytosol. Fatty Acid Omega Oxidation (W-Ohc22->C22Dc), encoded by ALDH3A2 and ADH5. PMID 15716582.
- (2E)-decenoyl-CoA + CoA + H2O + NAD+ => acetyl-CoA + H+ + NADH + octanoyl-CoA in the peroxisome. Fatty Acid Beta Oxidation (C10:1->C8:0), Peroxisomal, encoded by ACAA1 and EHHADH and HSD17B4. PMID 20558530.
- (2E)-dodecenoyl-CoA + CoA + H2O + NAD+ => acetyl-CoA + decanoyl-CoA + H+ + NADH in the peroxisome. Fatty Acid Beta Xoidation (C12:1->C10), Peroxisomal, encoded by ACAA1 and EHHADH and HSD17B4. PMID 10709653, 11296696, 11330072, 16766224.
- 2-hydroxyphytanoyl-CoA + H2O + NADP+ => formyl-CoA + 2 H+ + NADPH + pristanic acid in the peroxisome. Fatty Acid Alpha Oxidation (2-Hydroxyphytanoyl Coenzyme A) (NADP), Peroxisomal, encoded by ALDH3A2 and HACL1. PMID 11356164, 8144536.
- 2-hydroxyphytanoyl-CoA + H2O + NAD+ => formyl-CoA + 2 H+ + NADH + pristanic acid in the peroxisome. Fatty Acid Alpha Oxidation (2-Hydroxyphytanoyl Coenzyme A) (NAD), Peroxisomal, encoded by ALDH3A2 and HACL1. PMID 11591435.
- H+ + NADPH + O2 + palmitate => H2O + NADP+ + 16-hydroxyhexadecanoic acid in the endoplasmic reticulum. Fatty Acid Omega Oxidation (C16->W-Ohc16), Endoplasmatic Reticulum, encoded by CYP4F2 and CYP4F3. PMID 4703570, 9827430, 15060085. Closed in the default model.
- 16-hydroxyhexadecanoic acid [endoplasmic reticulum] => 16-hydroxyhexadecanoic acid [cytosol]. Transport of W-Hydroxypalmitic Acid by Diffusion, no gene assigned. PMID 10331655, 11478366. Closed in the default model.
- 16-hydroxyhexadecanoic acid + H2O + 2 NAD+ => 3 H+ + 2 NADH + Hexadecanediocacid in the cytosol. Fatty Acid Omega Oxidation (W-Ohc16->C16Dc), encoded by ALDH3A2 and ADH5. PMID 15060085, 4062873.
- Hexadecanediocacid [cytosol] <=> Hexadecanediocacid [endoplasmic reticulum]. Transport of Hexadecanedioc Acid by Diffusion, no gene assigned. PMID 10331655, 11478366.
- ATP + CoA + Hexadecanediocacid => AMP + PPi + Hexadecanedioyl Coenzyme A in the endoplasmic reticulum. Fatty Acid Activation (C16Dc), Endoplasmatic Reticulum, encoded by ACSL5. PMID 15060085, 4062873.
- Hexadecanedioyl Coenzyme A [endoplasmic reticulum] <=> Hexadecanedioyl Coenzyme A [cytosol]. Transport of Hexadecanedioyl Coa, encoded by DBI. PMID 20511713, 11859412, 16908521, 8001684.
- Hexadecanedioyl Coenzyme A [endoplasmic reticulum] => Hexadecanedioyl Coenzyme A [peroxisome]. Transport of Hexadecanedioyl Coa, encoded by DBI. PMID 20511713, 11859412, 16908521, 8001684.
- CoA + H2O + NAD+ + O2 + Hexadecanedioyl Coenzyme A => acetyl-CoA + H+ + H2O2 + NADH + Tetradecanedioyl Coenzyme A in the peroxisome. Fatty Acid Beta Oxidation (C16Dc->C14Dc), Peroxisomal, encoded by ACAA1 and EHHADH and HSD17B4 and ACOX1. PMID 15060085, 9827430.
- CoA + H2O + NAD+ + O2 + Tetradecanedioyl Coenzyme A => acetyl-CoA + H+ + H2O2 + NADH + Dodecanedioyl Coenzyme A in the peroxisome. Fatty Acid Beta Oxidation (C14Dc->C12Dc), Peroxisomal, encoded by ACAA1 and EHHADH and HSD17B4 and ACOX1. PMID 15060085, 9827430, 12651823.
- H2O + Dodecanedioyl Coenzyme A => CoA + H+ + Dodecanedioic Acid in the peroxisome. Thioesterification of Dodecanedioyl Coenzyme A for Release into Cytosol, encoded by ACOT8. PMID 15007068, 18538142, 16141203.
- Dodecanedioic Acid [peroxisome] <=> Dodecanedioic Acid [cytosol]. Transport of Dodecanedioic Acid by Diffusion, no gene assigned. PMID 20086080, 16829065, 19801636, 10446294.
- ATP + CoA + Dodecanedioic Acid => AMP + PPi + Dodecanedioyl Coenzyme A in the cytosol. Activation of Dodecanedioic Acid, no gene assigned. PMID 16103133. Closed in the default model.
- CoA + H2O + NAD+ + O2 + Dodecanedioyl Coenzyme A => acetyl-CoA + H+ + H2O2 + NADH + Sebacoyl Coenzyme A in the peroxisome. Fatty Acid Beta Oxidation (C12Dc->C10Dc), Peroxisomal, encoded by ACAA1 and EHHADH and HSD17B4 and ACOX1. PMID 15060085, 9827430, 20543534.
- CoA + H2O + NAD+ + O2 + Sebacoyl Coenzyme A => acetyl-CoA + H+ + H2O2 + NADH + Suberyl Coenzyme A in the peroxisome. Fatty Acid Beta Oxidation (C10Dc->C8Dc), encoded by ACAA1 and EHHADH and HSD17B4 and ACOX1. PMID 15060085, 9827430.
- CoA + H2O + NAD+ + O2 + Suberyl Coenzyme A => acetyl-CoA + H+ + H2O2 + NADH + Adipoyl Coenzyme A in the peroxisome. Fatty Acid Beta Oxidation (C8Dc->C6Dc), Peroxisomal, encoded by ACAA1 and EHHADH and HSD17B4 and ACOX1. PMID 15060085, 9827430.
- L-carnitine + Adipoyl Coenzyme A <=> CoA + Adipoyl Carnitine in the peroxisome. Production of Adipoyl Carnitine, encoded by CROT. PMID 15060085, 18264800, 20560540.
- H2O + Adipoyl Coenzyme A => CoA + H+ + Adipic Acid in the peroxisome. Thioesterification of Adipoyl Coenzyme A for Release into Cytosol, encoded by ACOT8. PMID 15007068, 18538142, 16141203.
- Adipic Acid [peroxisome] <=> Adipic Acid [cytosol]. Transport into Cytosol (Diffusion), no gene assigned. PMID 20086080, 16829065, 19801636, 10446294.
- ATP + CoA + Adipic Acid => AMP + PPi + Adipoyl Coenzyme A in the cytosol. Activation of Adipic Acid for Formation of Adipoyl Carnitine, no gene assigned. PMID 16103133. Closed in the default model.
- CoA + H2O + NAD+ + O2 + Adipoyl Coenzyme A => acetyl-CoA + H+ + H2O2 + NADH + succinyl-CoA in the peroxisome. Fatty Acid Beta Oxidation (C6Dc->C4Dc), Peroxisomal, encoded by ACAA1 and EHHADH and HSD17B4 and ACOX1. PMID 15060085, 9827430.
- L-carnitine + succinyl-CoA <=> CoA + Succinyl Carnitine in the peroxisome. Production of Succinyl Carnitine, encoded by CROT. PMID 15060085, 18264800, 20560540.
- H2O + succinyl-CoA => CoA + H+ + succinate in the peroxisome. Thioesterification of Succinyl Coenzyme A for Release into Cytosol, encoded by ACOT8 or ACOT4. PMID 15007068, 18538142, 16141203. Closed in the default model.
- H2O + O2 + Adipoyl Coenzyme A => H2O2 + 3-Hydroxy-Adipoyl Coenzyme A in the peroxisome. Formation of 3-Hydroxy-Adipoyl Coa (EC 1.3.3.6, 4.2.1.17), encoded by (EHHADH and ACOX1) or (ECH1 and ACOX1). PMID 2739576. Closed in the default model.
- H2O + 3-Hydroxy-Adipoyl Coenzyme A => CoA + H+ + 3-Hydroxy-Adipate in the peroxisome. Formation of 3-Hydroxy-Adipate, no gene assigned. PMID 2739576. Closed in the default model.
- H2O + Suberyl Coenzyme A => CoA + H+ + Suberic Acid in the peroxisome. Thioesterification of Suberyl Coenzyme A for Release into Cytosol, encoded by ACOT8. PMID 15007068, 18538142, 16141203.
- Suberic Acid [peroxisome] <=> Suberic Acid [cytosol]. Transport of Suberic Acid into Cytosol (Diffusion), no gene assigned. PMID 20086080, 16829065, 19801636, 10446294.
- ATP + CoA + Suberic Acid => AMP + PPi + Suberyl Coenzyme A in the cytosol. Activation of Suberic Acid for Formation of Suberyl Carnitine, no gene assigned. PMID 16103133. Closed in the default model.
- L-carnitine + Suberyl Coenzyme A <=> CoA + Suberyl Carnitine in the peroxisome. Production of Suberyl Carnitine, encoded by CROT. PMID 15060085, 18264800, 20560540.
- H2O + O2 + Suberyl Coenzyme A => H2O2 + 3-Hydoxy-Suberyl Coenzyme A in the peroxisome. Formation of 3-Hydoxy-Suberyl Coa (EC 1.3.3.6, 4.2.1.17), encoded by (EHHADH and ACOX1) or (ECH1 and ACOX1). Closed in the default model.
- H2O + 3-Hydoxy-Suberyl Coenzyme A => CoA + H+ + 3-Hydoxy-Suberic Acid in the peroxisome. Formation of 3-Hydoxy-Suberic Acid, no gene assigned. Closed in the default model.
- L-carnitine + Sebacoyl Coenzyme A <=> CoA + Sebacoyl Carnitine in the peroxisome. Production of Sebacoyl Carnitine, encoded by CROT. PMID 15060085, 18264800, 20560540.
- H2O + Sebacoyl Coenzyme A => CoA + H+ + Sebacicacid in the peroxisome. Thioesterification of Sebacoylcoa for Release into Cytosol, encoded by ACOT8. PMID 15007068, 18538142, 16141203.
- H2O + O2 + Sebacoyl Coenzyme A => H2O2 + 3-Hydroxy-Sebacoyl Coenzyme A in the peroxisome. Formation of 3-Hydroxy-Sebacoyl Coa (EC 1.3.3.6, 4.2.1.17), encoded by (EHHADH and ACOX1) or (ECH1 and ACOX1). PMID 8295400, 14708889, 1444166. Closed in the default model.
- H2O + 3-Hydroxy-Sebacoyl Coenzyme A => CoA + H+ + 3-Hydroxy-Sebacic Acid in the peroxisome. Formation of 3-Hydroxy-Sebacic Acid, no gene assigned. PMID 8295400, 14708889, 1444166. Closed in the default model.
- L-carnitine + Dodecanedioyl Coenzyme A <=> CoA + Dodecanedioyl Carnitine in the peroxisome. Production of Dodecanedioyl Carnitine, encoded by CROT. PMID 15060085, 18264800, 20560540.
- CoA + FAD + H2O + heptadecanoyl-CoA + NAD+ => acetyl-CoA + FADH2 + H+ + NADH + pentadecanoyl-CoA in the mitochondria. Fatty Acid Beta Oxidation (C17->C15), Mitochondrial, encoded by ACADVL and HADHA and HADHB. PMID 18391478.
- 6 CoA + 6 FAD + 6 H2O + 6 NAD+ + pentadecanoyl-CoA => 6 acetyl-CoA + 6 FADH2 + 6 H+ + 6 NADH + propanoyl-CoA in the mitochondria. Beta Oxidation of Long Chain Fatty Acid (Odd Chain) (EC 1.3.99.3), encoded by ACADM or ACADS. PMID 2565344.
- CoA + FAD + H2O + NAD+ + pentadecanoyl-CoA => acetyl-CoA + FADH2 + H+ + NADH + Tridecanoyl Coenzyme A in the mitochondria. Fatty Acid Beta Oxidation (C15->C13), Mitochondrial, encoded by ACADVL and HADHA and HADHB. PMID 18391478.
- CoA + FAD + H2O + NAD+ + Tridecanoyl Coenzyme A => acetyl-CoA + FADH2 + H+ + NADH + Undecanoyl Coenzyme A in the mitochondria. Fatty Acid Beta Oxidation (C13->C11), Mitochondrial, encoded by ACADVL and HADHA and HADHB. PMID 18391478.
- CoA + FAD + H2O + NAD+ + Undecanoyl Coenzyme A => acetyl-CoA + FADH2 + H+ + NADH + Nonanoyl Coenzyme A in the mitochondria. Fatty Acid Beta Oxidation (C11->C9), Mitochondrial, encoded by ACADM and ECHS1 and HADH and ACAA2. PMID 18391478.
- CoA + FAD + H2O + NAD+ + Nonanoyl Coenzyme A => acetyl-CoA + FADH2 + H+ + NADH + Heptanoyl Coenzyme A in the mitochondria. Fatty Acid Beta Oxidation (C9->C7), Mitochondrial, encoded by ACADM and ECHS1 and HADH and ACAA2. PMID 18391478.
- CoA + FAD + H2O + NAD+ + Heptanoyl Coenzyme A => acetyl-CoA + FADH2 + H+ + NADH + Pentanoyl Coenzyme A in the mitochondria. Fatty Acid Beta Oxidation (C7->C5), Mitochondrial, encoded by ACADM and ECHS1 and HADH and ACAA2. PMID 18391478.
- CoA + FAD + H2O + NAD+ + Pentanoyl Coenzyme A => acetyl-CoA + FADH2 + H+ + NADH + propanoyl-CoA in the mitochondria. Fatty Acid Beta Oxidation (C5->C3), Mitochondrial, encoded by ACADS and ECHS1 and HADH and ACAA2. PMID 10200137.
- CoA + FAD + H2O + linoleoyl-CoA + NAD+ => acetyl-CoA + FADH2 + H+ + NADH + 7,10-Hexadecadienoyl Coenzyme A in the mitochondria. Fatty Acid Beta Oxidation (C18:2->C16:2), Mitochondrial, encoded by ACADVL and HADHA and HADHB.
- CoA + FAD + H2O + NAD+ + 7,10-Hexadecadienoyl Coenzyme A => acetyl-CoA + FADH2 + H+ + NADH + 5,8-Tetradecadienoyl Coenzyme A in the mitochondria. Fatty Acid Beta Oxidation (C16:2->C14:2), Mitochondrial, encoded by ACADVL and HADHA and HADHB. PMID 20195903, 20490924, 17143551.
- FAD + H2O + linoleoyl-CoA => FADH2 + 3-Hydroxyoctadecadienoyl Coenzyme A in the mitochondria. Fatty Acid Beta Oxidation (C18:2->C18:2Oh), Mitochondrial, encoded by ACADVL and HADHA. PMID 9510849.
- 3-Hydroxyoctadecadienoyl Coenzyme A [mitochondria] <=> 3-Hydroxyoctadecadienoyl Coenzyme A [cytosol]. Transport of 3-Hydroxyoctadecadienoyl Coenzyme A from Mitochondria into Cytosol, encoded by DBI. PMID 20511713, 11859412, 16908521, 8001684.
- (4Z,7Z,10Z,13Z,16Z)-docosapentaenoyl-CoA + FAD => FADH2 + 2,4,7,10,13,16-Docosahexenoyl Coenzyme A in the mitochondria. Fatty Acid Beta Oxidation (C22:5->C22:6), Mitochondrial, encoded by ACADVL. PMID 17374501.
- H+ + NADPH + 2,4,7,10,13,16-Docosahexenoyl Coenzyme A => NADP+ + 3,7,10,13,16-Docosapentenoyl Coenzyme A in the mitochondria. Fatty Acid Beta Oxidation (C22:6->C22:5), Mitochondrial, encoded by DECR1. PMID 7818482.
- 3,7,10,13,16-Docosapentenoyl Coenzyme A => 2,7,10,13,16-Docosapentenoyl Coenzyme A in the mitochondria. Isomerization (C22:5), Mitochondrial, encoded by ECI1. PMID 15351645.
- CoA + H2O + NAD+ + 2,7,10,13,16-Docosapentenoyl Coenzyme A => acetyl-CoA + H+ + NADH + 5,8,11,14-Eicosatetraenoyl Coenzyme A in the mitochondria. Fatty Acid Beta Oxidation (C22:5->C20:4), Mitochondrial, encoded by HADHA and HADHB. PMID 20195903, 20490924, 17143551.
- CoA + FAD + H2O + NAD+ + 5,8,11,14-Eicosatetraenoyl Coenzyme A => acetyl-CoA + FADH2 + H+ + NADH + 3,6,9,12-Octadecatetraenoyl Coenzyme A in the mitochondria. Fatty Acid Beta Oxidation (C20:4->C18:4), Mitochondrial, encoded by ACADVL and HADHA and HADHB. PMID 20195903, 20490924, 17143551.
- 3,6,9,12-Octadecatetraenoyl Coenzyme A => 2,6,9,12-Octadecatetraenoyl Coenzyme A in the mitochondria. Isomerization of (C18:4), Mitochondrial, encoded by ECI1. PMID 15351645.
- CoA + H2O + NAD+ + 2,6,9,12-Octadecatetraenoyl Coenzyme A => acetyl-CoA + H+ + NADH + 4,7,10-Hexadecatrienoyl Coenzyme A in the mitochondria. Fatty Acid Beta Oxidation (C18:4->C16:3), Mitochondrial, encoded by HADHA and HADHB. PMID 20195903, 20490924, 17143551.
- (4Z,7Z,10Z,13Z,16Z,19Z)-docosahexaenoyl-CoA + FAD => FADH2 + 2,4,7,10,13,16,19-Docosaheptenoyl Coenzyme A in the mitochondria. Fatty Acid Beta Oxidation (C22:6->C22:7), Mitochondrial, encoded by ACADVL. PMID 17374501.
- H+ + NADPH + 2,4,7,10,13,16,19-Docosaheptenoyl Coenzyme A => NADP+ + 3,7,10,13,16,19-Docosahexenoyl Coenzyme A in the mitochondria. Fatty Acid Beta Oxidation (C22:7->C22:6), Mitochondrial, encoded by DECR1. PMID 7818482.
- 3,7,10,13,16,19-Docosahexenoyl Coenzyme A => 2,7,10,13,16,19-Docosahexenoyl Coenzyme A in the mitochondria. Isomerization (C22:6), Mitochondrial, encoded by ECI1. PMID 15351645.
- CoA + H2O + NAD+ + 2,7,10,13,16,19-Docosahexenoyl Coenzyme A => acetyl-CoA + H+ + NADH + 5,8,11,14,17-Eicosapentenoyl Coenzyme A in the mitochondria. Fatty Acid Beta Oxidation (C22:6->C20:5), Mitochondrial, encoded by ACADVL and HADHA and HADHB. PMID 20195903, 20490924, 17143551.
- CoA + FAD + H2O + NAD+ + 5,8,11,14,17-Eicosapentenoyl Coenzyme A => acetyl-CoA + FADH2 + H+ + NADH + 3,6,9,12,15-Octadecapentenoyl Coenzyme A in the mitochondria. Fatty Acid Beta Oxidation (C20:5->C18:5), Mitochondrial, encoded by ACADVL and HADHA and HADHB. PMID 20195903, 20490924, 17143551.
- 3,6,9,12,15-Octadecapentenoyl Coenzyme A => 2,6,9,12,15-Octadecapentenoyl Coenzyme A in the mitochondria. Isomerization (C18:5), Mitochondrial, encoded by ECI1. PMID 15351645.
- CoA + H2O + NAD+ + 2,6,9,12,15-Octadecapentenoyl Coenzyme A => acetyl-CoA + H+ + NADH + 4,7,10,13-Hexadecatetraenoyl Coenzyme A in the mitochondria. Fatty Acid Beta Oxidation (C18:5->C16:4), Mitochondrial, encoded by ACADVL and HADHA and HADHB. PMID 20195903, 20490924, 17143551.
- H2O + 5,8,11,14,17-Eicosapentenoyl Coenzyme A => CoA + H+ + 5,8,11,14,17-Eicosapentenoic Acid in the mitochondria. Hydrolysis of 5, 8, 11, 14, 17-Eicosapentenoylcoa to 5, 8, 11, 14, 17-Eicosapentenoic Acid (EC 3.1.2.2), encoded by ACOT7 or ACOT8 or ACOT13 or ACOT2. PMID 11755680. Closed in the default model.
- (15Z)-tetracosenoyl-CoA + CoA + H2O + NAD+ + O2 => acetyl-CoA + H+ + H2O2 + NADH + 13-Docosenoyl Coenzyme A in the peroxisome. Fatty Acid Beta Oxidation (C24:1->C22:1), Peroxisomal, encoded by ACAA1 and EHHADH and HSD17B4 and ACOX1. PMID 20626744.
- CoA + H2O + NAD+ + O2 + 13-Docosenoyl Coenzyme A => acetyl-CoA + H+ + H2O2 + NADH + 11-Eicosenoyl Coenzyme A in the peroxisome. Fatty Acid Beta Oxidation (C22:1->C20:1), Peroxisomal, encoded by ACAA1 and EHHADH and HSD17B4 and ACOX1. PMID 20626744.
- CoA + H2O + NAD+ + O2 + 11-Eicosenoyl Coenzyme A => acetyl-CoA + H+ + H2O2 + NADH + 9-Octadecenoyl Coenzyme A in the peroxisome. Fatty Acid Beta Xoidation (C20:1->C18:1), Peroxisomal, encoded by ACAA1 and EHHADH and HSD17B4 and ACOX1. PMID 20626744, 3821403.
- CoA + H2O + NAD+ + O2 + 9-Octadecenoyl Coenzyme A => acetyl-CoA + H+ + H2O2 + NADH + 7-Hexadecenoyl Coenzyme A in the peroxisome. Fatty Acid Beta Xoidation (C18:1->C16:1), Peroxisomal, encoded by ACAA1 and EHHADH and HSD17B4 and ACOX1. PMID 10709653, 11296696, 11330072, 16766224, 3821403.
- CoA + H2O + NAD+ + O2 + 7-Hexadecenoyl Coenzyme A => acetyl-CoA + H+ + H2O2 + NADH + 5-Tetradecenoyl Coenzyme A in the peroxisome. Fatty Acid Beta Xoidation (C16:1->C14:1), Peroxisomal, encoded by ACAA1 and EHHADH and HSD17B4 and ACOX1. PMID 10709653, 11296696, 11330072, 16766224.
- CoA + H2O + NAD+ + O2 + 5-Tetradecenoyl Coenzyme A => (3Z)-dodecenoyl-CoA + acetyl-CoA + H+ + H2O2 + NADH in the peroxisome. Fatty Acid Beta Xoidation (C14:1->C12:1), Peroxisomal, encoded by ACAA1 and EHHADH and HSD17B4 and ACOX1. PMID 10709653, 11296696, 11330072, 16766224.
- 3-methylcrotonyl-CoA + H2O => 3-Hydroxyisovaleryl Coenzyme A in the mitochondria. Fatty Acid Beta Oxidation (C5->C5Oh), Mitochondrial, no gene assigned. PMID 8582058.
- 3-Hydroxyisovaleryl Coenzyme A [mitochondria] <=> 3-Hydroxyisovaleryl Coenzyme A [cytosol]. Transport of 3-Hydroxyisovalerylcoa from Mitochondria into the Cytosol, encoded by DBI. PMID 20511713, 11859412, 16908521, 8001684.
- (6Z,9Z)-octadecadienoyl-CoA + CoA + FAD + H2O + NAD+ => acetyl-CoA + FADH2 + H+ + NADH + Trans7,10-Hexadecadienoyl Coenzyme A in the mitochondria. Fatty Acid Beta Oxidation Trans (C18:2->C16:2), Mitochondrial, encoded by ACADVL and HADHA and HADHB. PMID 20195903, 20490924, 17143551.
- FAD + H2O + Trans7,10-Hexadecadienoyl Coenzyme A => FADH2 + 3-Hydroxy Trans7,10-Hexadecadienoyl Coenzyme A in the mitochondria. Fatty Acid Beta Oxidation (C16:2->C16:2Oh), Mitochondrial, encoded by ACADVL and HADHA. PMID 21281499.
- 3-Hydroxy Trans7,10-Hexadecadienoyl Coenzyme A [mitochondria] <=> 3-Hydroxy Trans7,10-Hexadecadienoyl Coenzyme A [cytosol]. Transport of 3-Hydroxy Trans7, 10-Hexadecadienoylcoa from Mitochondria into Cytosol, encoded by DBI. PMID 20511713, 11859412, 16908521, 8001684.
- CoA + FAD + H2O + NAD+ + Trans7,10-Hexadecadienoyl Coenzyme A => acetyl-CoA + FADH2 + H+ + NADH + Trans5,8Tetradecadienoyl Coenzyme A in the mitochondria. Fatty Acid Beta Oxidation Trans (C16:2->C14:2), Mitochondrial, encoded by ACADVL and HADHA and HADHB. PMID 20195903, 20490924, 17143551.
- FAD + H2O + Trans5,8Tetradecadienoyl Coenzyme A => FADH2 + 3-Hydroxy Trans5,8Tetradecadienoyl Coenzyme A in the mitochondria. Fatty Acid Beta Oxidation (C14:2->C14:2Oh), Mitochondrial, encoded by ACADVL and HADHA. PMID 21281499.
- 3-Hydroxy Trans5,8Tetradecadienoyl Coenzyme A [mitochondria] <=> 3-Hydroxy Trans5,8Tetradecadienoyl Coenzyme A [cytosol]. Transport of 3-Hydroxytetradeca Dienoyl Coenzyme A from Mitochondria into Cytosol, encoded by DBI. PMID 20511713, 11859412, 16908521, 8001684.
- CoA + FAD + H2O + NAD+ + Trans5,8Tetradecadienoyl Coenzyme A => acetyl-CoA + FADH2 + H+ + NADH + Trans3,6Dodecadienoyl Coenzyme A in the mitochondria. Fatty Acid Beta Oxidation Trans (C14:2->C12:2), Mitochondrial, encoded by ACADVL and HADHA and HADHB. PMID 20195903, 20490924, 17143551.
- Trans3,6Dodecadienoyl Coenzyme A => Trans2,6Dodecadienoyl Coenzyme A in the mitochondria. Isomerization Trans (C12:2), Mitochondrial, encoded by ECI1. PMID 15351645.
- CoA + H2O + NAD+ + Trans2,6Dodecadienoyl Coenzyme A => acetyl-CoA + H+ + NADH + Trans4Decenoyl Coenzyme A in the mitochondria. Fatty Acid Beta Oxidation Trans (C12:2->C10:1), Mitochondrial, encoded by ECHS1 and HADH and ACAA2. PMID 20195903, 20490924, 17143551.
- FAD + Trans4Decenoyl Coenzyme A => FADH2 + Cis2Trans4Decadienoyl Coenzyme A in the mitochondria. Fatty Acid Beta Oxidation Trans (C10:1->C10:2), Mitochondrial, encoded by ACADM. PMID 15337167.
- H+ + NADPH + Cis2Trans4Decadienoyl Coenzyme A => NADP+ + trans-3-decenoyl-CoA in the mitochondria. Fatty Acid Beta Oxidation Trans (C10:2->C10:1), Mitochondrial, encoded by DECR1. PMID 7818482.
- H2O + Trans7,10-Hexadecadienoyl Coenzyme A => CoA + H+ + 7Z,10Z-Hexadecadienoic Acid in the mitochondria. Hydrolysis of Trans7, 10-Hexadecadienoylcoa to 7Z, 10Z-Hexadecadienoic Acid (EC 3.1.2.2), encoded by ACOT7 or ACOT8 or ACOT13 or ACOT2. PMID 11755680. Closed in the default model.
- glutaryl-CoA [mitochondria] <=> glutaryl-CoA [cytosol]. Transport of Glutaryl Coenzyme A from Mitochondria into Cytosol, encoded by DBI. PMID 20511713, 11859412, 16908521, 8001684.
- isovaleryl-CoA [mitochondria] => isovaleryl-CoA [cytosol]. Transport of Isovaleryl Coenzyme A from Mitochondria into Cytosol, encoded by DBI. PMID 20511713, 11859412, 16908521, 8001684.
- ATP [cytosol] + cis-vaccenic acid [extracellular] + CoA [cytosol] => AMP [cytosol] + PPi [cytosol] + 11-Octadecenoyl Coenzyme A [cytosol]. Uptake of Vaccenic Acid, encoded by SLC27A5 or SLC27A6 or SLC27A1 or SLC27A2 or SLC27A3 or SLC27A4. PMID 16868315, 17901542, 16357361, 17495600. Closed in the default model.
- 3-Hydroxy-Octadecenoyl Carnitine [cytosol] => 3-Hydroxy-Octadecenoyl Carnitine [extracellular]. Transport of 3-Hydroxy-Octadecenoyl Carnitine into Extra Cellular Space, no gene assigned. PMID 19720082. Closed in the default model.
- ATP + CoA + succinate => AMP + PPi + succinyl-CoA in the cytosol. Activation of Succinate, no gene assigned. PMID 16103133. Closed in the default model.
- tetradecenoylcarnitine(5) [cytosol] => tetradecenoylcarnitine(5) [extracellular]. Transport of Myristoyl Carnitine into Extra Cellular Space, no gene assigned. PMID 19720082. Closed in the default model.
- Tetradecenoyl Carnitine [cytosol] => Tetradecenoyl Carnitine [extracellular]. Transport of Tetradecenoyl Carnitine into Extra Cellular Space, no gene assigned. PMID 19720082. Closed in the default model.
- (11Z,14Z)-eicosadienoyl-CoA + H2O => CoA + H+ + Cis,Cis-11,14-Eicosadienoic Acid in the cytosol. Acylcoa Hydrolase, Cis, Cis-11, 14-Eicosadienoyl Coenzyme A (EC 3.1.2.2), no gene assigned.
- H2O + hexanoyl-CoA => CoA + H+ + Hexanoate (N-C6:0) in the cytosol. Acylcoa Hydrolase, Cytosolic (EC 3.1.2.2), no gene assigned. Closed in the default model.
- H2O + Tetradecadienoyl Coenzyme A => CoA + H+ + Cia-5,8, Tetradecadienoic Acid in the cytosol. Hydrolysis of Tetradecadienoyl Coenzyme A to Cis-5, 8-Tetradecadienoic Acid (EC 3.1.2.2), no gene assigned. Closed in the default model.
- H2O + Tetradecenoyl Coenzyme A (N-C14:1) => (9E)-tetradecenoic acid + CoA + H+ in the cytosol. Hydrolysis of Fatty Acyl Coenzyme A (14:1), encoded by ACOT1.
- H2O + hexanoyl-CoA => CoA + H+ + hexanoic acid in the cytosol. Formation of Hexanoic Acid, no gene assigned. PMID 8371066. Closed in the default model.
- H+ + hexanoic acid + NADPH + O2 => H2O + NADP+ + 5-Hydroxyhexanoic Acid in the cytosol. Formation of 5-Hydroxy-Hexanoate, no gene assigned. PMID 8371066. Closed in the default model.
- H+ + NADPH + O2 + octanoic acid => H2O + NADP+ + 7-Hydroxy-Octanoate in the cytosol. Formation of 7-Hydroxy-Octanoate, no gene assigned. PMID 8799296, 2094705. Closed in the default model.
- butyryl-CoA + CO2 => H+ + Ethylmalonyl Coenzyme A in the cytosol. Formation of Ethylmalonyl Coa, no gene assigned. PMID 500826, 8283379, 22133302, 8725270. Closed in the default model.
- H2O + Ethylmalonyl Coenzyme A => CoA + H+ + Ethylmalonic Acid in the cytosol. Formation of Ethylmalonic Acid, no gene assigned. PMID 500826, 8283379, 22133302, 8725270. Closed in the default model.
- Ethylmalonyl Coenzyme A => Methyl-Succinyl Coenzyme A in the cytosol. Formation of Methyl-Succinyl Coa (EC 1.1.1.27), no gene assigned. PMID 8799296, 2094705. Closed in the default model.
- H2O + Methyl-Succinyl Coenzyme A => CoA + H+ + Methyl-Succinate in the cytosol. Formation of Methyl-Succinate, no gene assigned. PMID 8799296, 2094705. Closed in the default model.
- FAD + heptadecanoyl-CoA => FADH2 + Trans-Delta-2-Heptadecanoyl Coenzyme A in the mitochondria. Dehydrogenation of Heptadecanoyl Coa (EC 1.3.8.8), encoded by ACADL. Closed in the default model.
- H2O + Trans-Delta-2-Heptadecanoyl Coenzyme A => CoA + H+ + Trans-Delta-2-Heptadecanoic Acid in the mitochondria. Hydrolysis of Heptadecenoyl Coa (EC 3.1.2.2), encoded by ACOT7 or ACOT8 or ACOT13 or ACOT2. PMID 11755680. Closed in the default model.
- H2O + trans,cis,cis-2,11,14-eicosatrienoyl-CoA => CoA + H+ + Trans,Cis,Cis-2,11,14-Eicosatrienoic Acid in the cytosol. Hydrolysis of Trans, Cis, Cis-2, 11, 14-Eicosatrienoyl Coenzyme A to Trans, Cis, Cis-2, 11, 14-Eicosatrienoic Acid (EC 3.1.2.2), encoded by ACOT7 or ACOT13 or ACOT11 or ACOT1. PMID 11755680. Closed in the default model.
- FADH2 + Electron Transfer Flavoprotein Oxidized => FAD + Electron Transfer Flavoprotein Reduced in the mitochondria. Electron Transfer Flavoprotein, encoded by ETFB and ETFA. PMID 3170610, 7601336.
- ubiquinone + Electron Transfer Flavoprotein Reduced => ubiquinol + Electron Transfer Flavoprotein Oxidized in the mitochondria. Electron Transfer Flavoprotein-Ubiquinone Oxidoreductase (EC 1.5.5.1), encoded by ETFDH. PMID 10444348, 12049629.
- H2O + phytanoyl-CoA => CoA + H+ + Phytanate in the peroxisome. Peroxisomal Acyl Coenzyme A Thioesterase, encoded by ACOT2. PMID 10944470.
- ATP + CoA + Phytanate => AMP + phytanoyl-CoA + PPi in the peroxisome. Fatty Acid Activation (C16Br), Peroxisomal, encoded by SLC27A2. PMID 11591435.
Boundary reactions, extracellular, both ways: Cis,Cis-11,14-Eicosadienoic Acid.

Subsystem: Fatty acid oxidation